One subsystem of KBase model GCF_000008805.1, a genome-scale metabolic model of Neisseria meningitidis MC58: 10 reactions and 8 genes.
The model file names no subsystems; reactions are grouped by the subsystem or pathway that their identifiers have in BiGG, VMH, KEGG or MetaCyc, so a group may be only a fragment of its pathway.

- NADP + UDP-MurNAc ⇌ NADPH + H+ + UDP-N-acetylglucosamine enolpyruvate in the cytosol. UDP-N-acetylmuramate:NADP+ oxidoreductase (EC 1.1.1.158, 1.3.1.98), encoded by NMB0811.
- UDP-N-acetylglucosamine + Phosphoenolpyruvate ⇌ Phosphate + UDP-N-acetylglucosamine enolpyruvate in the cytosol. Phosphoenolpyruvate:UDP-N-acetyl-D-glucosamine 1-carboxyvinyl-transferase (EC 2.5.1.7), encoded by NMB0011.
- Acetyl-CoA + D-Glucosamine1-phosphate → CoA + H+ + N-Acetyl-D-glucosamine1-phosphate in the cytosol. Acetyl-CoA:D-glucosamine-1-phosphate N-acetyltransferase (EC 2.3.1.157), encoded by NMB0038.
- UTP + N-Acetyl-D-glucosamine1-phosphate ⇌ PPi + UDP-N-acetylglucosamine in the cytosol. UTP:N-acetyl-alpha-D-glucosamine-1-phosphate uridylyltransferase (EC 2.7.7.23), encoded by NMB0038.
- H2O + UDP-N-acetylglucosamine → UDP + N-Acetyl-D-mannosamine in the cytosol. UDP-N-acetyl-D-glucosamine 2-epimerase (EC 3.2.1.183, 5.1.3.14), encoded by NMB0070.
- H2O + Phosphoenolpyruvate + N-Acetyl-D-mannosamine → Phosphate + Neu5Ac in the cytosol. phosphoenolpyruvate:N-acetyl-D-mannosamine C-(1-carboxyvinyl)transferase (phosphate-hydrolysing, 2-carboxy-2-oxoethyl-forming) (EC 2.5.1.56, 4.1.3.19), encoded by NMB0068.
- CTP + Neu5Ac → PPi + H+ + CMP-N-acetylneuraminate in the cytosol. CTP:N-acetylneuraminate cytidylyltransferase (EC 2.7.7.43), encoded by NMB0069.
- UDP-N-acetylglucosamine ⇌ UDP-N-acetyl-D-galactosamine in the cytosol. UDP-N-acetyl-D-glucosamine 4-epimerase (EC 5.1.3.2, 5.1.3.7), encoded by NMB0064.
- UDP-N-acetylglucosamine ⇌ UDP-N-acetyl-D-mannosamine in the cytosol. UDP-N-acetyl-D-glucosamine 2-epimerase (EC 5.1.3.14), encoded by NMB0070.
- D-Glucosamine1-phosphate ⇌ D-Glucosamine phosphate in the cytosol. D-Glucosamine 1-phosphate 1,6-phosphomutase (EC 5.4.2.10), encoded by NMB1690.

Genes: NMB0069, NMB0070, NMB0064, NMB0068, NMB0811, NMB0011, NMB0038, NMB1690

Subsystem: Amino sugar and nucleotide sugar metabolism